One subsystem of Penicillium nalgiovense (RamanLab/Metabolic-Modelling-of-the-ISS-Microbiome), a genome-scale metabolic model of Penicillium nalgiovense: 22 reactions and 36 genes.
The model file names no subsystems; reactions are grouped by the subsystem or pathway that their identifiers have in BiGG, VMH, KEGG or MetaCyc, so a group may be only a fragment of its pathway.

1. alpha-D-Glucose 1-phosphate 1,6-phosphomutase, EC 5.4.2.2, 5.4.2.5
   Glucose-1-phosphate <=> D-glucose-6-phosphate  (cytosol)
   Genes: PENNAL_c0011G10188 and PENNAL_c0021G09374
   Rhea 23539; KEGG R08639, R00959; MetaNetX MNXR102548, MNXR102528

2. alpha-D-glucose 6-phosphate ketol-isomerase, EC 5.3.1.9
   D-glucose-6-phosphate <=> D-fructose-6-phosphate  (cytosol)
   Genes: PENNAL_c0008G03146
   KEGG R00771; MetaNetX MNXR138699

3. beta-D-Glucose 6-phosphate ketol-isomerase, EC 5.3.1.9
   D-fructose-6-phosphate <=> beta-D-Glucose 6-phosphate  (cytosol)
   Genes: PENNAL_c0008G03146
   Rhea 11819; KEGG R03321; MetaNetX MNXR99910, MNXR138461

4. alpha-D-Glucose 6-phosphate ketol-isomerase, EC 5.3.1.9, 5.1.3.15
   D-glucose-6-phosphate <=> beta-D-Glucose 6-phosphate  (cytosol)
   Genes: PENNAL_c0008G03146
   KEGG R02739; MetaNetX MNXR99911, MNXR99909

5. phosphoenolpyruvate carboxykinase (ATP), EC 4.1.1.49
   ATP + Oxaloacetate => ADP + CO2 + Phosphoenolpyruvate  (cytosol)
   Genes: PENNAL_c0041G01913
   Rhea 18620, 18618; KEGG R00341; MetaNetX MNXR103099

6. 2-phospho-D-glycerate hydro-lyase (phosphoenolpyruvate-forming), EC 4.2.1.11
   2-Phospho-D-glycerate <=> H2O + Phosphoenolpyruvate  (cytosol)
   Genes: PENNAL_c0038G01359
   Rhea 10167; KEGG R00658; MetaNetX MNXR97932

7. pyruvate kinase, EC 2.7.1.40
   ADP + Phosphoenolpyruvate => ATP + Pyruvate  (cytosol)
   Genes: PENNAL_c0058G11009
   Rhea 18160; KEGG R00200; MetaNetX MNXR103371

8. glyceraldehyde-3-phosphate dehydrogenase, EC 1.2.1.59, 1.2.1.12
   NAD + Phosphate + Glyceraldehyde3-phosphate <=> 1,3-Bisphospho-D-glycerate + NADH  (cytosol)
   Genes: PENNAL_c0035G00772
   Rhea 10303; KEGG R01061; MetaNetX MNXR100040

9. phosphoglycerate kinase, EC 2.7.2.3
   1,3-Bisphospho-D-glycerate + ADP <=> 3-Phosphoglycerate + ATP  (cytosol)
   Genes: PENNAL_c0036G00704
   Rhea 14804; KEGG R01512; MetaNetX MNXR102538, MNXR141087

10. phosphoglycerate mutase, EC 5.4.2.12, 5.4.2.1, 5.4.2.11
   3-Phosphoglycerate <=> 2-Phospho-D-glycerate  (cytosol)
   Genes: PENNAL_c0002G02428
   Rhea 15904; KEGG R01518; MetaNetX MNXR102547, MNXR133115

11. Ethanol:NAD+ oxidoreductase, EC 1.1.1.1, 1.1.1.71
   Ethanol + NAD <=> Acetaldehyde + NADH  (m0)
   Genes: PENNAL_c0014G08258
   Rhea 25293; KEGG R00754; MetaNetX MNXR95725

12. Acetaldehyde:NAD+ oxidoreductase, EC 1.2.1.3, 1.2.1.5
   Acetaldehyde + H2O + NAD => Acetate + NADH  (m0)
   Genes: PENNAL_c0005G00579 and PENNAL_c0097G06216
   Rhea 25295, 25297; KEGG R00710; MetaNetX MNXR95749

13. Acetate:CoA ligase (AMP-forming), EC 6.2.1.1
   Acetate + ATP + CoA => Acetyl-CoA + AMP + PPi  (m0)
   Genes: PENNAL_c0001G05294
   Rhea 23179; KEGG R00235; MetaNetX MNXR95413

14. (S)-Lactate:NAD+ oxidoreductase, EC 1.1.1.27
   L-Lactate + NAD => NADH + Pyruvate  (cytosol)
   Genes: PENNAL_c0008G07731
   Rhea 23447; KEGG R00703; MetaNetX MNXR101040

15. Ethanol:NAD+ oxidoreductase, EC 1.1.1.1, 1.1.1.71
   Ethanol + NAD <=> Acetaldehyde + NADH  (cytosol)
   Genes: PENNAL_c0019G11662 and PENNAL_c0023G00563 and PENNAL_c0002G03344 and PENNAL_c0055G10573 and PENNAL_c0025G05428 and PENNAL_c0027G08176 and PENNAL_c0048G06340 and PENNAL_c0020G10069
   Rhea 25293; KEGG R00754; MetaNetX MNXR95725

16. Ethanol:NADP+ oxidoreductase, EC 1.1.1.71, 1.1.1.2
   Ethanol + NADP <=> Acetaldehyde + NADPH  (cytosol)
   Genes: PENNAL_c0002G11461 and PENNAL_c0011G04635 and PENNAL_c0082G09124 and PENNAL_c0029G08136
   KEGG R00746; MetaNetX MNXR95726

17. Acetaldehyde:NADP+ oxidoreductase, EC 1.2.1.4, 1.2.1.3, 1.2.1.5
   Acetaldehyde + H2O + NADP => Acetate + NADPH  (cytosol)
   Genes: PENNAL_c0001G00253
   Rhea 25299, 25301; KEGG R00711; MetaNetX MNXR95750

18. Acetate:CoA ligase (AMP-forming), EC 6.2.1.1
   Acetate + ATP + CoA => Acetyl-CoA + AMP + PPi  (cytosol)
   Genes: PENNAL_c0001G05294
   Rhea 23179; KEGG R00235; MetaNetX MNXR95413

19. Acetaldehyde:NAD+ oxidoreductase, EC 1.2.1.3, 1.2.1.5
   Acetaldehyde + H2O + NAD => Acetate + NADH  (cytosol)
   Genes: PENNAL_c0097G06216 and PENNAL_c0036G06892 and PENNAL_c0002G11904 and PENNAL_c0055G03832
   Rhea 25295, 25297; KEGG R00710; MetaNetX MNXR95749

20. D-glyceraldehyde-3-phosphate aldose-ketose-isomerase, EC 5.3.1.1
   Glyceraldehyde3-phosphate <=> Glycerone-phosphate  (cytosol)
   Genes: PENNAL_c0004G10125 and PENNAL_c0014G00455
   Rhea 18588; KEGG R01015; MetaNetX MNXR104918

21. D-glucose 1-epimerase, EC 5.1.3.3
   D-Glucose <=> beta-D-Glucose  (cytosol)
   Genes: PENNAL_c0052G08189 and PENNAL_c0093G08489 and PENNAL_c0010G08763
   KEGG R01602; MetaNetX MNXR134274, MNXR107082

22. ATP:beta-D-glucose 6-phosphotransferase, EC 2.7.1.2, 2.7.1.1
   ATP + beta-D-Glucose => ADP + beta-D-Glucose 6-phosphate  (cytosol)
   Genes: PENNAL_c0027G11057
   KEGG R01600; MetaNetX MNXR107081

Genes: PENNAL_c0001G05294, PENNAL_c0011G10188, PENNAL_c0021G09374, PENNAL_c0005G00579, PENNAL_c0097G06216, PENNAL_c0041G01913, PENNAL_c0038G01359, PENNAL_c0008G03146, PENNAL_c0035G00772, PENNAL_c0014G08258, PENNAL_c0008G07731, PENNAL_c0002G02428, PENNAL_c0019G11662, PENNAL_c0023G00563, PENNAL_c0002G03344, PENNAL_c0055G10573, PENNAL_c0025G05428, PENNAL_c0027G08176, PENNAL_c0048G06340, PENNAL_c0020G10069, PENNAL_c0004G10125, PENNAL_c0014G00455, PENNAL_c0002G11461, PENNAL_c0011G04635, PENNAL_c0082G09124, PENNAL_c0029G08136, PENNAL_c0052G08189, PENNAL_c0093G08489, PENNAL_c0010G08763, PENNAL_c0001G00253, PENNAL_c0058G11009, PENNAL_c0027G11057, PENNAL_c0036G06892, PENNAL_c0002G11904, PENNAL_c0055G03832, PENNAL_c0036G00704

Subsystem: Glycolysis / Gluconeogenesis